# Lipoic acid metabolism - Streptomyces malaysiensis subsp. malaysiensis CGMCC0516
KEGG pathway sauo00785
Organism: Streptomyces malaysiensis subsp. malaysiensis CGMCC0516 (Prokaryotes > Bacteria > Actinomycetota > Streptomyces)
Derived from the reference map by orthology, which does not show that the pathway is active here.
Only part of this genome's gene assignments is listed here.
Class: Metabolism > Metabolism of cofactors and vitamins

Pyruvate oxidation, pyruvate => acetyl-CoA (module M00307, complete in this genome):
Step 1: Pyruvate + Thiamin diphosphate => 2-(alpha-Hydroxyethyl)thiamine diphosphate. Pyruvate + Thiamin diphosphate <=> 2-(alpha-Hydroxyethyl)thiamine diphosphate + CO2 (R00014, EC 1.2.4.1). Catalysed by pyruvate dehydrogenase E1 component: BV401_09070, BV401_14000, BV401_15215.
Step 2: 2-(alpha-Hydroxyethyl)thiamine diphosphate + Enzyme N6-(lipoyl)lysine <=> [Dihydrolipoyllysine-residue acetyltransferase] S-acetyldihydrolipoyllysine + Thiamin diphosphate (R03270, EC 1.2.4.1). Catalysed by pyruvate dehydrogenase E1 component: BV401_09070, BV401_14000, BV401_15215.
Step 3: [Dihydrolipoyllysine-residue acetyltransferase] S-acetyldihydrolipoyllysine => Acetyl-CoA + Enzyme N6-(dihydrolipoyl)lysine. Acetyl-CoA + Enzyme N6-(dihydrolipoyl)lysine <=> CoA + [Dihydrolipoyllysine-residue acetyltransferase] S-acetyldihydrolipoyllysine (R02569, EC 2.3.1.12). Catalysed by pyruvate dehydrogenase E2 component (dihydrolipoyllysine-residue acetyltransferase): BV401_13990.
- Alternative to steps 1-3: Pyruvate => Acetyl-CoA. Pyruvate + CoA + NAD+ <=> Acetyl-CoA + CO2 + NADH + H+ (R00209, EC 1.2.1.104). Catalysed by pyruvate dehydrogenase E1 component: BV401_09070, BV401_14000, BV401_15215; dihydrolipoyl dehydrogenase: BV401_13985, BV401_40555; pyruvate dehydrogenase E2 component (dihydrolipoyllysine-residue acetyltransferase): BV401_13990.
Step 4: Enzyme N6-(dihydrolipoyl)lysine <=> Enzyme N6-(lipoyl)lysine. Enzyme N6-(dihydrolipoyl)lysine + NAD+ <=> Enzyme N6-(lipoyl)lysine + NADH + H+ (R07618, EC 1.8.1.4). Catalysed by dihydrolipoyl dehydrogenase: BV401_13985, BV401_40555.

Lipoic acid biosynthesis, plants and bacteria, octanoyl-ACP => dihydrolipoyl-E2/H (module M00881, complete in this genome):
Step 1: Octanoyl-[acp] => [Lipoyl-carrier protein E2]-N6-octanoyl-L-lysine. Octanoyl-[acp] + Lipoyl-carrier protein E2 <=> [Lipoyl-carrier protein E2]-N6-octanoyl-L-lysine + Acyl-carrier protein (R12427, EC 2.3.1.181). Catalysed by lipoyl(octanoyl) transferase: BV401_14045.
Step 2: [Lipoyl-carrier protein E2]-N6-octanoyl-L-lysine => Enzyme N6-(dihydrolipoyl)lysine. [Lipoyl-carrier protein E2]-N6-octanoyl-L-lysine + [Fe-S] cluster scaffold protein carrying a [4Fe-4S]2+ cluster + 2 S-Adenosyl-L-methionine + 2 Reduced [2Fe-2S] ferredoxin + 8 H+ <=> Enzyme N6-(dihydrolipoyl)lysine + [Fe-S] cluster scaffold protein + 2 Hydrogen sulfide + 4 Fe2+ + 2 L-Methionine + 2 5'-Deoxyadenosine + 2 Oxidized [2Fe-2S] ferredoxin (R12423, EC 2.8.1.8). Catalysed by lipoyl synthase: BV401_14050.
Step 3: From the substrate of step 1: Octanoyl-[acp] => [Glycine cleavage system H]-N6-octanoyl-L-lysine. Octanoyl-[acp] + Glycine cleavage system H <=> [Glycine cleavage system H]-N6-octanoyl-L-lysine + Acyl-carrier protein (R12428, EC 2.3.1.181). Catalysed by lipoyl(octanoyl) transferase: BV401_14045.
Step 4: [Glycine cleavage system H]-N6-octanoyl-L-lysine => Dihydrolipoylprotein. [Glycine cleavage system H]-N6-octanoyl-L-lysine + [Fe-S] cluster scaffold protein carrying a [4Fe-4S]2+ cluster + 2 S-Adenosyl-L-methionine + 2 Reduced [2Fe-2S] ferredoxin + 8 H+ <=> Dihydrolipoylprotein + [Fe-S] cluster scaffold protein + 2 Hydrogen sulfide + 4 Fe2+ + 2 L-Methionine + 2 5'-Deoxyadenosine + 2 Oxidized [2Fe-2S] ferredoxin (R12424, EC 2.8.1.8). Catalysed by lipoyl synthase: BV401_14050.

Glycine cleavage system (module M00621, complete in this genome):
Step 1: Glycine + Lipoylprotein <=> [Protein]-S8-aminomethyldihydrolipoyllysine + CO2 (R03425, EC 1.4.4.2). Catalysed by glycine cleavage system P protein (glycine dehydrogenase): BV401_07090.
Step 2: [Protein]-S8-aminomethyldihydrolipoyllysine + Tetrahydrofolate <=> Dihydrolipoylprotein + 5,10-Methylenetetrahydrofolate + Ammonia (R04125, EC 2.1.2.10). Catalysed by glycine cleavage system T protein (aminomethyltransferase): BV401_31075.
Step 3: Dihydrolipoylprotein <=> Lipoylprotein. Dihydrolipoylprotein + NAD+ <=> Lipoylprotein + NADH + H+ (R03815, EC 1.8.1.4). Catalysed by dihydrolipoyl dehydrogenase: BV401_13985, BV401_40555.
Step 4: From the substrate of step 2: Glycine + Tetrahydrofolate => Ammonia + 5,10-Methylenetetrahydrofolate. Glycine + Tetrahydrofolate + NAD+ <=> 5,10-Methylenetetrahydrofolate + Ammonia + CO2 + NADH + H+ (R01221, EC 1.4.1.27). Catalysed by glycine cleavage system P protein (glycine dehydrogenase): BV401_07090; dihydrolipoyl dehydrogenase: BV401_13985, BV401_40555; glycine cleavage system T protein (aminomethyltransferase): BV401_31075.

Further reactions:
- Links Enzyme N6-(dihydrolipoyl)lysine + 2-Methylpropanoyl-CoA and [Dihydrolipoyllysine-residue (2-methylpropanoyl)transferase] S-(2-methylpropanoyl)dihydrolipoyllysine. 2-Methylpropanoyl-CoA + Enzyme N6-(dihydrolipoyl)lysine <=> CoA + [Dihydrolipoyllysine-residue (2-methylpropanoyl)transferase] S-(2-methylpropanoyl)dihydrolipoyllysine (R02662, EC 2.3.1.168). Catalysed by 2-oxoisovalerate dehydrogenase E2 component (dihydrolipoyl transacylase): BV401_23355, BV401_23420.
- Links Enzyme N6-(dihydrolipoyl)lysine + (S)-2-Methylbutanoyl-CoA and [Dihydrolipoyllysine-residue (2-methylpropanoyl)transferase] S-(2-methylbutanoyl)dihydrolipoyllysine. (S)-2-Methylbutanoyl-CoA + Enzyme N6-(dihydrolipoyl)lysine <=> CoA + [Dihydrolipoyllysine-residue (2-methylpropanoyl)transferase] S-(2-methylbutanoyl)dihydrolipoyllysine (R03174, EC 2.3.1.168). Catalysed by 2-oxoisovalerate dehydrogenase E2 component (dihydrolipoyl transacylase): BV401_23355, BV401_23420.
- Links Enzyme N6-(dihydrolipoyl)lysine + 3-Methylbutanoyl-CoA and [Dihydrolipoyllysine-residue (2-methylpropanoyl)transferase] S-(3-methylbutanoyl)dihydrolipoyllysine. 3-Methylbutanoyl-CoA + Enzyme N6-(dihydrolipoyl)lysine <=> CoA + [Dihydrolipoyllysine-residue (2-methylpropanoyl)transferase] S-(3-methylbutanoyl)dihydrolipoyllysine (R04097, EC 2.3.1.168). Catalysed by 2-oxoisovalerate dehydrogenase E2 component (dihydrolipoyl transacylase): BV401_23355, BV401_23420.
- 2-Oxoglutarate + Thiamin diphosphate => 3-Carboxy-1-hydroxypropyl-ThPP. 2-Oxoglutarate + Thiamin diphosphate <=> 3-Carboxy-1-hydroxypropyl-ThPP + CO2 (R00621, EC 1.2.4.2). Catalysed by multifunctional 2-oxoglutarate metabolism enzyme: kgd (BV401_30070).
- 3-Carboxy-1-hydroxypropyl-ThPP + Enzyme N6-(lipoyl)lysine <=> [Dihydrolipoyllysine-residue succinyltransferase] S-succinyldihydrolipoyllysine + Thiamin diphosphate (R03316, EC 1.2.4.2). Catalysed by multifunctional 2-oxoglutarate metabolism enzyme: kgd.
- Links Thiamin diphosphate + 3-Methyl-2-oxobutanoic acid and 2-Methyl-1-hydroxypropyl-ThPP. 3-Methyl-2-oxobutanoic acid + Thiamin diphosphate <=> 2-Methyl-1-hydroxypropyl-ThPP + CO2 (R07599, EC 1.2.4.4). Catalysed by 2-oxoisovalerate dehydrogenase E1 component subunit alpha: BV401_23345, BV401_23410; 2-oxoisovalerate dehydrogenase E1 component subunit beta: BV401_23350, BV401_23415.
- Links 2-Methyl-1-hydroxypropyl-ThPP + Enzyme N6-(lipoyl)lysine and Thiamin diphosphate + [Dihydrolipoyllysine-residue (2-methylpropanoyl)transferase] S-(2-methylpropanoyl)dihydrolipoyllysine. 2-Methyl-1-hydroxypropyl-ThPP + Enzyme N6-(lipoyl)lysine <=> [Dihydrolipoyllysine-residue (2-methylpropanoyl)transferase] S-(2-methylpropanoyl)dihydrolipoyllysine + Thiamin diphosphate (R07600, EC 1.2.4.4). Catalysed by 2-oxoisovalerate dehydrogenase E1 component subunit alpha: BV401_23345, BV401_23410; 2-oxoisovalerate dehydrogenase E1 component subunit beta: BV401_23350, BV401_23415.
- Links Thiamin diphosphate + 4-Methyl-2-oxopentanoate and 3-Methyl-1-hydroxybutyl-ThPP. 4-Methyl-2-oxopentanoate + Thiamin diphosphate <=> 3-Methyl-1-hydroxybutyl-ThPP + CO2 (R07601, EC 1.2.4.4). Catalysed by 2-oxoisovalerate dehydrogenase E1 component subunit alpha: BV401_23345, BV401_23410; 2-oxoisovalerate dehydrogenase E1 component subunit beta: BV401_23350, BV401_23415.
- Links 3-Methyl-1-hydroxybutyl-ThPP + Enzyme N6-(lipoyl)lysine and Thiamin diphosphate + [Dihydrolipoyllysine-residue (2-methylpropanoyl)transferase] S-(3-methylbutanoyl)dihydrolipoyllysine. 3-Methyl-1-hydroxybutyl-ThPP + Enzyme N6-(lipoyl)lysine <=> [Dihydrolipoyllysine-residue (2-methylpropanoyl)transferase] S-(3-methylbutanoyl)dihydrolipoyllysine + Thiamin diphosphate (R07602, EC 1.2.4.4). Catalysed by 2-oxoisovalerate dehydrogenase E1 component subunit alpha: BV401_23345, BV401_23410; 2-oxoisovalerate dehydrogenase E1 component subunit beta: BV401_23350, BV401_23415.
- Links Thiamin diphosphate + (S)-3-Methyl-2-oxopentanoic acid and 2-Methyl-1-hydroxybutyl-ThPP. (S)-3-Methyl-2-oxopentanoic acid + Thiamin diphosphate <=> 2-Methyl-1-hydroxybutyl-ThPP + CO2 (R07603, EC 1.2.4.4). Catalysed by 2-oxoisovalerate dehydrogenase E1 component subunit alpha: BV401_23345, BV401_23410; 2-oxoisovalerate dehydrogenase E1 component subunit beta: BV401_23350, BV401_23415.
- Links 2-Methyl-1-hydroxybutyl-ThPP + Enzyme N6-(lipoyl)lysine and Thiamin diphosphate + [Dihydrolipoyllysine-residue (2-methylpropanoyl)transferase] S-(2-methylbutanoyl)dihydrolipoyllysine. 2-Methyl-1-hydroxybutyl-ThPP + Enzyme N6-(lipoyl)lysine <=> [Dihydrolipoyllysine-residue (2-methylpropanoyl)transferase] S-(2-methylbutanoyl)dihydrolipoyllysine + Thiamin diphosphate (R07604, EC 1.2.4.4). Catalysed by 2-oxoisovalerate dehydrogenase E1 component subunit alpha: BV401_23345, BV401_23410; 2-oxoisovalerate dehydrogenase E1 component subunit beta: BV401_23350, BV401_23415.
- [Dihydrolipoyllysine-residue succinyltransferase] S-glutaryldihydrolipoyllysine => Enzyme N6-(dihydrolipoyl)lysine + Glutaryl-CoA. Glutaryl-CoA + Enzyme N6-(dihydrolipoyl)lysine <=> CoA + [Dihydrolipoyllysine-residue succinyltransferase] S-glutaryldihydrolipoyllysine (R02571, EC 2.3.1.61). Catalysed by 2-oxoglutarate dehydrogenase E2 component (dihydrolipoamide succinyltransferase): BV401_04110.
- [Dihydrolipoyllysine-residue succinyltransferase] S-succinyldihydrolipoyllysine => Succinyl-CoA + Enzyme N6-(dihydrolipoyl)lysine. Succinyl-CoA + Enzyme N6-(dihydrolipoyl)lysine <=> CoA + [Dihydrolipoyllysine-residue succinyltransferase] S-succinyldihydrolipoyllysine (R02570, EC 2.3.1.61). Catalysed by 2-oxoglutarate dehydrogenase E2 component (dihydrolipoamide succinyltransferase): BV401_04110; multifunctional 2-oxoglutarate metabolism enzyme: kgd.
- (R)-Lipoate => Lipoyl-AMP. ATP + (R)-Lipoate <=> Diphosphate + Lipoyl-AMP (R07770, EC 6.3.1.20). Catalysed by lipoate---protein ligase: BV401_05890.
- Octanoic acid => [Lipoyl-carrier protein E2]-N6-octanoyl-L-lysine. ATP + Octanoic acid + Lipoyl-carrier protein E2 <=> [Lipoyl-carrier protein E2]-N6-octanoyl-L-lysine + AMP + Diphosphate (R12429, EC 6.3.1.20). Catalysed by lipoate---protein ligase: BV401_05890.
- (R)-Lipoate => Lipoylprotein. ATP + (R)-Lipoate + Glycine cleavage system H <=> Lipoylprotein + AMP + Diphosphate (R12433, EC 6.3.1.20). Catalysed by lipoate---protein ligase: BV401_05890.
- Dihydrolipoate => Dihydrolipoyl-AMP. ATP + Dihydrolipoate <=> Dihydrolipoyl-AMP + Diphosphate (R12434). Catalysed by lipoate---protein ligase: BV401_05890.
- (R)-Lipoate => Enzyme N6-(lipoyl)lysine. ATP + (R)-Lipoate + Lipoyl-carrier protein E2 <=> Enzyme N6-(lipoyl)lysine + AMP + Diphosphate (R12449, EC 6.3.1.20). Catalysed by lipoate---protein ligase: BV401_05890.

Modules complete in this genome:
- Glycine cleavage system (M00621)
- Pyruvate oxidation, pyruvate => acetyl-CoA (M00307)
- Lipoic acid biosynthesis, plants and bacteria, octanoyl-ACP => dihydrolipoyl-E2/H (M00881)
